One subsystem of SRR9274842.asm1 (Gibbons-Lab/2021_microbiome_course_data), a genome-scale metabolic model of an organism or community that the file does not name: 29 reactions and 43 genes.
The model file names no subsystems; reactions are grouped by the subsystem or pathway that their identifiers have in BiGG, VMH, KEGG or MetaCyc, so a group may be only a fragment of its pathway.

1. Alcohol dehydrogenase (ethanol, NADP), EC 1.1.1.1, 1.1.1.184, 1.1.1.2, 1.1.1.21, 1.1.1.71
   Ethanol + NADP+ <-> Acetaldehyde + H+ + NADPH  (cytosol)
   Genes: k141_353_19 or k141_41_67

2. Enolase, EC 4.2.1.11
   D-Glycerate 2-phosphate <-> H2O + Phosphoenolpyruvate  (cytosol)
   Genes: k141_556_91

3. Pyruvate kinase, EC 2.7.1.40
   ADP + H+ + Phosphoenolpyruvate -> ATP + Pyruvate  (cytosol)
   Genes: k141_105_165 or k141_105_23

4. L-lactate dehydrogenase, EC 1.1.1.27
   L-Lactate + NAD+ <-> H+ + NADH + Pyruvate  (cytosol)
   Genes: k141_45_9

5. Pyruvate dehydrogenase, EC 1.2.1.51, 1.2.4.1, 1.8.1.4, 2.3.1.12
   CoA + NAD+ + Pyruvate -> Acetyl-CoA + CO2 + NADH  (cytosol)
   Genes: k141_105_227

6. Pyruvate-ferredoxin oxidoreductase, EC 1.2.7.1, 1.2.7.11
   CoA + 2 Oxidized ferredoxin + Pyruvate -> Acetyl-CoA + CO2 + 2 Reduced ferredoxin + H+  (cytosol)
   Genes: k141_332_15 or (k141_320_111 and k141_320_112 and k141_320_114 and k141_332_15)

7. Glucose-1-phosphatase, EC 3.1.3.10
   D-Glucose 1-phosphate + H2O -> D-Glucose + Phosphate  (cytosol)
   Genes: k141_100_20

8. Aldose 1-epimerase (glucose)
   D-Glucose (glc__bD_c) <-> D-Glucose (glc__D_c)  (cytosol)
   Genes: k141_320_129

9. GalMr_2
   Alpha D-glucose <-> D-Glucose  (cytosol)
   Genes: k141_332_30

10. Hexokinase (D-glucose:ATP), EC 2.7.1.1, 2.7.1.2
   ATP + D-Glucose -> ADP + D-Glucose 6-phosphate + H+  (cytosol)
   Genes: k141_361_21 or k141_36_6

11. Glucose-6-phosphate isomerase, EC 5.3.1.9
   D-Glucose 6-phosphate <-> D-Fructose 6-phosphate  (cytosol)
   Genes: k141_36_13

12. Fructose 6-phosphate aldolase, EC 4.1.2
   D-Fructose 6-phosphate <-> Dihydroxyacetone + Glyceraldehyde 3-phosphate  (cytosol)
   Genes: k141_100_106

13. Fructose-bisphosphate aldolase, EC 4.1.2.13
   D-Fructose 1,6-bisphosphate <-> Dihydroxyacetone phosphate + Glyceraldehyde 3-phosphate  (cytosol)
   Genes: k141_194_55 or k141_364_213

14. Triose-phosphate isomerase, EC 5.3.1.1
   Dihydroxyacetone phosphate <-> Glyceraldehyde 3-phosphate  (cytosol)
   Genes: k141_362_9 or k141_9_8

15. Glyceraldehyde-3-phosphate dehydrogenase, EC 1.2.1.12, 1.2.1.59
   Glyceraldehyde 3-phosphate + NAD+ + Phosphate <-> 3-Phospho-D-glyceroyl phosphate + H+ + NADH  (cytosol)
   Genes: k141_503_50

16. Phosphoglycerate kinase, EC 2.7.2.3
   3-Phospho-D-glycerate + ATP <-> 3-Phospho-D-glyceroyl phosphate + ADP  (cytosol)
   Genes: k141_9_8

17. GD3P2
   Glyceraldehyde 3-phosphate + H2O + NADP+ -> 3-Phospho-D-glycerate + 2 H+ + NADPH  (cytosol)
   Genes: k141_503_31

18. Phosphoglycerate mutase, EC 5.4.2.1, 5.4.2.11, 5.4.2.12
   D-Glycerate 2-phosphate <-> 3-Phospho-D-glycerate  (cytosol)
   Genes: k141_239_38 or k141_345_28 or k141_364_189 or k141_364_215

19. Glucose 6 phosphate isomerase, EC 5.3.1.9
   Beta D glucose 6 phosphate <-> D-Fructose 6-phosphate  (cytosol)
   Genes: k141_36_13

20. Phosphofructokinase, EC 2.7.1.11
   ATP + D-Fructose 6-phosphate -> ADP + D-Fructose 1,6-bisphosphate + H+  (cytosol)
   Genes: k141_105_155 or k141_320_98 or k141_364_252

21. Fructose-bisphosphatase, EC 3.1.3.11
   D-Fructose 1,6-bisphosphate + H2O -> D-Fructose 6-phosphate + Phosphate  (cytosol)
   Genes: k141_100_20 or k141_100_95 or k141_38_27 or k141_491_55

22. Glucose-6-phosphateisomerase,glycosome
   Alpha-D-glucose 6 phosphate <-> D-Fructose 6-phosphate  (cytosol)
   Genes: k141_36_13

23. Glycine-cleavage complex, EC 1.8.1.4
   Dihydrolipolprotein H2S2X + NAD+ -> H+ + Lipoylprotein S2X + NADH  (cytosol)
   Genes: k141_105_227 or (k141_105_227 and k141_137_67 and k141_452_55)

24. Glucose-1-phosphate adenylyltransferase, EC 2.7.7.27
   ATP + D-Glucose 1-phosphate + H+ -> ADPglucose + Diphosphate  (cytosol)
   Genes: k141_36_83 or k141_550_67

25. Glucokinase/hexokinase (glc-A)
   ATP + Alpha D-glucose -> ADP + Alpha-D-glucose 6 phosphate + H+  (cytosol)
   Genes: k141_36_6

26. Phosphoglucomutase, EC 5.4.2.2, 5.4.2.5
   D-Glucose 1-phosphate <-> Alpha-D-glucose 6 phosphate  (cytosol)
   Genes: k141_332_32

27. Phosphoenolpyruvate carboxykinase (GTP), EC 4.1.1.32
   GTP + Oxaloacetate -> CO2 + GDP + Phosphoenolpyruvate  (cytosol)
   Genes: k141_105_98

28. 1,4-alpha-glucan branching enzyme (glycogen -> bglycogen), EC 2.4.1.18
   Glycogen C6H10O5 -> Branching glycogen  (cytosol)
   Genes: k141_100_92

29. Glycogen debranching enzyme (bglycogen -> glycogen), EC 2.4.1.18
   Branching glycogen -> Glycogen C6H10O5  (cytosol)
   Genes: k141_137_82 or k141_345_23

Subsystem: Glycolysis / Gluconeogenesis